One subsystem of 28449.59 (emmamglass/PATHGENN), a genome-scale metabolic model of Neisseria subflava: 3 reactions and 6 genes.
The model file names no subsystems; reactions are grouped by the subsystem or pathway that their identifiers have in BiGG, VMH, KEGG or MetaCyc, so a group may be only a fragment of its pathway.
Gene identifiers with a prefix, such as nsf:FAH66_06190, appear to be sequence matches in KEGG and can belong to other species.

1. ALAR, EC 5.1.1.1
   L-Alanine ⇌ D-Alanine  (cytosol)
   Genes: nsf:FAH66_06190 or aft:BBF96_00295

2. ALAALAr, EC 6.3.2.4
   2 D-Alanine + ATP → ADP + Phosphate + H+ + Ala-Ala  (cytosol)
   Genes: nsf:FAH66_07335 or gme:Gmet_0415

3. D-Alanine:poly(ribitol phosphate) ligase (AMP-forming), EC 6.1.1.13
   (Ribitol phosphate)n + ATP + D-Alanine ⇌ O-D-Alanyl-poly(ribitol phosphate) + PPi + AMP + H+  (cytosol)
   Genes: aff:H3L97_03185 or aff:H3L97_03180

Genes: nsf:FAH66_07335, gme:Gmet_0415, aff:H3L97_03185, aff:H3L97_03180, nsf:FAH66_06190, aft:BBF96_00295

Subsystem: D-Alanine metabolism